AGORA2 Staphylococcus aureus M0415: Inositol phosphate metabolism
Organism: Staphylococcus aureus M0415
3 reactions and 1 gene.

1. Myo-Inositol 1-Phosphatase, EC 3.1.3.25
   H2O + 1D-myo-inositol 1-phosphate(2-) -> myo-inositol + phosphate  (cytosol)
   Genes: B963_RS12515

2. Myo-Inositol 3-Phosphatase, EC 3.1.3.25
   H2O + 1D-myo-inositol 3-phosphate(2-) -> myo-inositol + phosphate  (cytosol)
   Genes: B963_RS12515

3. Myo-Inositol 4-Phosphatase, EC 3.1.3.25
   H2O + 1D-myo-inositol 4-phosphate(2-) -> myo-inositol + phosphate  (cytosol)
   Genes: B963_RS12515